# Metabolic pathways - Bosea sp. PAMC 26642 (part 3 of 9)
KEGG pathway bop01100
Organism: Bosea sp. PAMC 26642 (Prokaryotes > Bacteria > Alphaproteobacteria > Allobosea)
Derived from the reference map by orthology, which does not show that the pathway is active here.

Glycine cleavage system (module M00621, complete in this genome):
(4) From the substrate of step 2: Glycine + Tetrahydrofolate <=> Ammonia + 5,10-Methylenetetrahydrofolate. Glycine + Tetrahydrofolate + NAD+ <=> 5,10-Methylenetetrahydrofolate + Ammonia + CO2 + NADH + H+ (R01221, EC 1.4.1.27). Catalysed by glycine cleavage system P protein (glycine dehydrogenase) subunit 1: AXW83_00445; glycine cleavage system P protein (glycine dehydrogenase) subunit 2: AXW83_00450; dihydrolipoyl dehydrogenase: AXW83_07545, AXW83_16120; glycine cleavage system T protein (aminomethyltransferase): gcvT; glycine cleavage system H protein: AXW83_00440.

Assimilatory nitrate reduction, nitrate => ammonia (module M00531, complete in this genome):
(1) Nitrate <=> Nitrite. Nitrite + Acceptor + H2O <=> Nitrate + Reduced acceptor (R00798, EC 1.7.99.-). Catalysed by assimilatory nitrate reductase catalytic subunit: AXW83_02195.
(2) Nitrite <=> Ammonia. Ammonia + 2 H2O + 6 Oxidized ferredoxin <=> Nitrite + 6 Reduced ferredoxin + 6 H+ (R00790, EC 1.7.7.1). Catalysed by ferredoxin-nitrite reductase: nirA (AXW83_02210). Alternatively: Ammonia + 3 NAD+ + 2 H2O <=> Nitrite + 3 NADH + 3 H+ (R00787, EC 1.7.1.4). Catalysed by nitrite reductase [NAD(P)H] large subunit: AXW83_02190. Alternatively: Ammonia + 3 NADP+ + 2 H2O <=> Nitrite + 3 NADPH + 3 H+ (R00789, EC 1.7.1.4). Catalysed by nitrite reductase [NAD(P)H] large subunit: AXW83_02190.

Leucine biosynthesis, 2-oxoisovalerate => 2-oxoisocaproate (module M00432, complete in this genome):
(1) 3-Methyl-2-oxobutanoic acid + Acetyl-CoA <=> alpha-Isopropylmalate. alpha-Isopropylmalate + CoA <=> Acetyl-CoA + 3-Methyl-2-oxobutanoic acid + H2O (R01213, EC 2.3.3.13). Catalysed by 2-isopropylmalate synthase: AXW83_02615, AXW83_09990.
(2) alpha-Isopropylmalate => (2R,3S)-3-Isopropylmalate. alpha-Isopropylmalate <=> 2-Isopropylmaleate + H2O (R03968, EC 4.2.1.33). Catalysed by 3-isopropylmalate/(R)-2-methylmalate dehydratase large subunit: AXW83_11235; 3-isopropylmalate/(R)-2-methylmalate dehydratase small subunit: AXW83_11265. Then: (2R,3S)-3-Isopropylmalate <=> 2-Isopropylmaleate + H2O (R04001, EC 4.2.1.33). Catalysed by 3-isopropylmalate/(R)-2-methylmalate dehydratase large subunit: AXW83_11235; 3-isopropylmalate/(R)-2-methylmalate dehydratase small subunit: AXW83_11265.
(3) (2R,3S)-3-Isopropylmalate <=> 4-Methyl-2-oxopentanoate. (2R,3S)-3-Isopropylmalate + NAD+ <=> (2S)-2-Isopropyl-3-oxosuccinate + NADH + H+ (R04426, EC 1.1.1.85). Catalysed by 3-isopropylmalate dehydrogenase: AXW83_04870, AXW83_11005. Then: 4-Methyl-2-oxopentanoate + CO2 <=> (2S)-2-Isopropyl-3-oxosuccinate (R01652). Non-enzymatic.

Fatty acid biosynthesis, initiation (module M00082, complete in this genome):
(1) Acetyl-CoA <=> Malonyl-CoA. ATP + Acetyl-CoA + HCO3- <=> ADP + Orthophosphate + Malonyl-CoA (R00742, EC 6.4.1.2). Catalysed by acetyl-CoA carboxylase, biotin carboxylase subunit: AXW83_08115; acetyl-CoA carboxylase carboxyl transferase subunit alpha: AXW83_14590; acetyl-CoA carboxylase carboxyl transferase subunit beta: AXW83_20430; acetyl-CoA carboxylase biotin carboxyl carrier protein: AXW83_08110.
(2) Malonyl-CoA <=> Malonyl-[acyl-carrier protein]. Malonyl-CoA + Acyl-carrier protein <=> CoA + Malonyl-[acyl-carrier protein] (R01626, EC 2.3.1.39). Catalysed by [acyl-carrier-protein] S-malonyltransferase: AXW83_06945.
(3) From the substrate of step 1: Acetyl-CoA <=> Acetyl-[acyl-carrier protein]. Reaction R01624. No gene is listed for this step.
(4) Acetyl-[acyl-carrier protein] + Malonyl-[acyl-carrier protein] <=> Acetoacetyl-[acp]. Reaction R04355 (AXW83_24680, AXW83_06960, AXW83_19040, AXW83_19045), as in step 1 of module M00083.
* Alternative to steps 3-4: Acetyl-CoA + Malonyl-[acyl-carrier protein] <=> Acetoacetyl-[acp]. Acetyl-CoA + Malonyl-[acyl-carrier protein] <=> Acetoacetyl-[acp] + CoA + CO2 (R10707, EC 2.3.1.180). Catalysed by 3-oxoacyl-[acyl-carrier-protein] synthase III: AXW83_03830.

Pyruvate oxidation, pyruvate => acetyl-CoA (module M00307, complete in this genome):
(1) Pyruvate + Thiamin diphosphate => 2-(alpha-Hydroxyethyl)thiamine diphosphate. Pyruvate + Thiamin diphosphate <=> 2-(alpha-Hydroxyethyl)thiamine diphosphate + CO2 (R00014, EC 1.2.4.1, 2.2.1.6). Catalysed by pyruvate dehydrogenase E1 component subunit alpha: AXW83_07565; pyruvate dehydrogenase E1 component subunit beta: AXW83_07560; pyruvate dehydrogenase E1 component: AXW83_18780; acetolactate synthase I/II/III large subunit: AXW83_06605, AXW83_08910, AXW83_10105, AXW83_15785, AXW83_17015, AXW83_25145, AXW83_25960; acetolactate synthase I/III small subunit: AXW83_10090.
(2) 2-(alpha-Hydroxyethyl)thiamine diphosphate + Enzyme N6-(lipoyl)lysine <=> [Dihydrolipoyllysine-residue acetyltransferase] S-acetyldihydrolipoyllysine + Thiamin diphosphate (R03270, EC 1.2.4.1). Catalysed by pyruvate dehydrogenase E1 component subunit alpha: AXW83_07565; pyruvate dehydrogenase E1 component subunit beta: AXW83_07560; pyruvate dehydrogenase E1 component: AXW83_18780.
(3) [Dihydrolipoyllysine-residue acetyltransferase] S-acetyldihydrolipoyllysine => Acetyl-CoA + Enzyme N6-(dihydrolipoyl)lysine. Acetyl-CoA + Enzyme N6-(dihydrolipoyl)lysine <=> CoA + [Dihydrolipoyllysine-residue acetyltransferase] S-acetyldihydrolipoyllysine (R02569, EC 2.3.1.12). Catalysed by pyruvate dehydrogenase E2 component (dihydrolipoyllysine-residue acetyltransferase): AXW83_07555.
* Alternative to steps 1-3: Pyruvate <=> Acetyl-CoA. Pyruvate + CoA + NAD+ <=> Acetyl-CoA + CO2 + NADH + H+ (R00209, EC 1.2.1.104). Catalysed by pyruvate dehydrogenase E1 component subunit alpha: AXW83_07565; pyruvate dehydrogenase E1 component subunit beta: AXW83_07560; pyruvate dehydrogenase E1 component: AXW83_18780; dihydrolipoyl dehydrogenase: AXW83_07545, AXW83_16120; pyruvate dehydrogenase E2 component (dihydrolipoyllysine-residue acetyltransferase): AXW83_07555. Alternatively: 2 Reduced ferredoxin + Acetyl-CoA + CO2 + 2 H+ <=> 2 Oxidized ferredoxin + Pyruvate + CoA (R01196, EC 1.2.7.1). Catalysed by pyruvate-ferredoxin/flavodoxin oxidoreductase: AXW83_04655. Alternatively: Pyruvate + CoA + Oxidized flavodoxin <=> Acetyl-CoA + CO2 + Reduced flavodoxin (R10866, EC 1.2.8.1). Catalysed by pyruvate-ferredoxin/flavodoxin oxidoreductase: AXW83_04655.
(4) Enzyme N6-(dihydrolipoyl)lysine <=> Enzyme N6-(lipoyl)lysine. Reaction R07618 (AXW83_07545, AXW83_16120), as in step 6 of module M00009.

dTDP-L-Rha biosynthesis, Glc-1P => dTDP-L-Rha (module M00793, complete in this genome):
(1) D-Glucose 1-phosphate <=> dTDP-glucose. dTTP + D-Glucose 1-phosphate <=> Diphosphate + dTDP-glucose (R02328, EC 2.7.7.24). Catalysed by glucose-1-phosphate thymidylyltransferase: AXW83_12650, AXW83_22680.
(2) dTDP-glucose <=> dTDP-4-oxo-6-deoxy-D-glucose. dTDP-glucose <=> dTDP-4-oxo-6-deoxy-D-glucose + H2O (R06513, EC 4.2.1.46). Catalysed by dTDP-glucose 4,6-dehydratase: AXW83_12665, AXW83_17495, AXW83_22695.
(3) dTDP-4-oxo-6-deoxy-D-glucose <=> dTDP-4-dehydro-beta-L-rhamnose (R06514, EC 5.1.3.13). Catalysed by dTDP-4-dehydrorhamnose 3,5-epimerase: AXW83_12660, AXW83_21535, AXW83_22690.
(4) dTDP-4-dehydro-beta-L-rhamnose <=> dTDP-L-rhamnose. dTDP-L-rhamnose + NADP+ <=> dTDP-4-dehydro-beta-L-rhamnose + NADPH + H+ (R02777, EC 1.1.1.133). Catalysed by dTDP-4-dehydrorhamnose reductase: AXW83_12655, AXW83_22685.

Lipoic acid biosynthesis, plants and bacteria, octanoyl-ACP => dihydrolipoyl-E2/H (module M00881, complete in this genome):
(1) Octanoyl-[acp] <=> [Lipoyl-carrier protein E2]-N6-octanoyl-L-lysine. Octanoyl-[acp] + Lipoyl-carrier protein E2 <=> [Lipoyl-carrier protein E2]-N6-octanoyl-L-lysine + Acyl-carrier protein (R12427, EC 2.3.1.181). Catalysed by lipoyl(octanoyl) transferase: AXW83_08415.
(2) [Lipoyl-carrier protein E2]-N6-octanoyl-L-lysine <=> Enzyme N6-(dihydrolipoyl)lysine. [Lipoyl-carrier protein E2]-N6-octanoyl-L-lysine + [Fe-S] cluster scaffold protein carrying a [4Fe-4S]2+ cluster + 2 S-Adenosyl-L-methionine + 2 Reduced [2Fe-2S] ferredoxin + 8 H+ <=> Enzyme N6-(dihydrolipoyl)lysine + [Fe-S] cluster scaffold protein + 2 Hydrogen sulfide + 4 Fe2+ + 2 L-Methionine + 2 5'-Deoxyadenosine + 2 Oxidized [2Fe-2S] ferredoxin (R12423, EC 2.8.1.8). Catalysed by lipoyl synthase: AXW83_07525.
(3) From the substrate of step 1: Octanoyl-[acp] <=> [Glycine cleavage system H]-N6-octanoyl-L-lysine. Octanoyl-[acp] + Glycine cleavage system H <=> [Glycine cleavage system H]-N6-octanoyl-L-lysine + Acyl-carrier protein (R12428, EC 2.3.1.181). Catalysed by lipoyl(octanoyl) transferase: AXW83_08415.
(4) [Glycine cleavage system H]-N6-octanoyl-L-lysine <=> Dihydrolipoylprotein. [Glycine cleavage system H]-N6-octanoyl-L-lysine + [Fe-S] cluster scaffold protein carrying a [4Fe-4S]2+ cluster + 2 S-Adenosyl-L-methionine + 2 Reduced [2Fe-2S] ferredoxin + 8 H+ <=> Dihydrolipoylprotein + [Fe-S] cluster scaffold protein + 2 Hydrogen sulfide + 4 Fe2+ + 2 L-Methionine + 2 5'-Deoxyadenosine + 2 Oxidized [2Fe-2S] ferredoxin (R12424, EC 2.8.1.8). Catalysed by lipoyl synthase: AXW83_07525.

Guanine ribonucleotide degradation, GMP => Urate (module M00959, complete in this genome):
(1) GMP <=> Guanosine. GMP + H2O <=> Guanosine + Orthophosphate (R01227, EC 3.1.3.5). Catalysed by 5'/3'-nucleotidase: AXW83_07855; 5'-nucleotidase / UDP-sugar diphosphatase: AXW83_14570.
(2) Guanosine <=> Guanine. Guanosine + Orthophosphate <=> Guanine + alpha-D-Ribose 1-phosphate (R02147, EC 2.4.2.1). Catalysed by purine-nucleoside phosphorylase: AXW83_01540; purine-nucleoside/S-methyl-5'-thioadenosine phosphorylase / adenosine deaminase: AXW83_11445.
(3) Guanine <=> Xanthine. Guanine + H2O <=> Xanthine + Ammonia (R01676, EC 3.5.4.3). Catalysed by guanine deaminase: AXW83_01770.
(4) Xanthine <=> Urate. Reaction R02103 (AXW83_18505, AXW83_24170, AXW83_18500, AXW83_24175, AXW83_01765, AXW83_01760, AXW83_18495, AXW83_24180), as in step 7 of module M00958.

Thiamine salvage pathway, HMP/HET => TMP (module M00899, complete in this genome):
(1) 5-(2-Hydroxyethyl)-4-methylthiazole <=> 4-Methyl-5-(2-phosphooxyethyl)thiazole. ATP + 5-(2-Hydroxyethyl)-4-methylthiazole <=> ADP + 4-Methyl-5-(2-phosphooxyethyl)thiazole (R04448, EC 2.7.1.50). Catalysed by hydroxyethylthiazole kinase: AXW83_19885.
(2) New starting compound: 4-Amino-5-hydroxymethyl-2-methylpyrimidine <=> 4-Amino-2-methyl-5-(phosphooxymethyl)pyrimidine. ATP + 4-Amino-5-hydroxymethyl-2-methylpyrimidine <=> ADP + 4-Amino-2-methyl-5-(phosphooxymethyl)pyrimidine (R03471, EC 2.7.1.49). Catalysed by hydroxymethylpyrimidine/phosphomethylpyrimidine kinase: AXW83_01885.
(3) 4-Amino-2-methyl-5-(phosphooxymethyl)pyrimidine <=> 4-Amino-5-hydroxymethyl-2-methylpyrimidine diphosphate. ATP + 4-Amino-2-methyl-5-(phosphooxymethyl)pyrimidine <=> ADP + 4-Amino-5-hydroxymethyl-2-methylpyrimidine diphosphate (R04509, EC 2.7.4.7). Catalysed by hydroxymethylpyrimidine/phosphomethylpyrimidine kinase: AXW83_01885.
(4) 4-Amino-5-hydroxymethyl-2-methylpyrimidine diphosphate + 4-Methyl-5-(2-phosphooxyethyl)thiazole <=> Thiamin monophosphate. 4-Amino-5-hydroxymethyl-2-methylpyrimidine diphosphate + 4-Methyl-5-(2-phosphooxyethyl)thiazole <=> Diphosphate + Thiamin monophosphate (R03223, EC 2.5.1.3). Catalysed by thiamine-phosphate pyrophosphorylase: AXW83_13915, AXW83_19890.

Serine biosynthesis, glycerate-3P => serine (module M00020, complete in this genome):
(1) 3-Phospho-D-glycerate <=> 3-Phosphonooxypyruvate. 3-Phospho-D-glycerate + NAD+ <=> 3-Phosphonooxypyruvate + NADH + H+ (R01513, EC 1.1.1.95). Catalysed by D-3-phosphoglycerate dehydrogenase / 2-oxoglutarate reductase: AXW83_16225, AXW83_16385.
(2) 3-Phosphonooxypyruvate <=> O-Phospho-L-serine. O-Phospho-L-serine + 2-Oxoglutarate <=> 3-Phosphonooxypyruvate + L-Glutamate (R04173, EC 2.6.1.52). Catalysed by phosphoserine aminotransferase: AXW83_16220.
(3) O-Phospho-L-serine <=> L-Serine. O-Phospho-L-serine + H2O <=> L-Serine + Orthophosphate (R00582, EC 3.1.3.3). Catalysed by phosphoserine phosphatase: AXW83_10115.

Proline biosynthesis, glutamate => proline (module M00015, complete in this genome):
(1) L-Glutamate <=> L-Glutamyl 5-phosphate. ATP + L-Glutamate <=> ADP + L-Glutamyl 5-phosphate (R00239, EC 2.7.2.11). Catalysed by glutamate 5-kinase: AXW83_14690.
(2) L-Glutamyl 5-phosphate <=> L-Glutamate 5-semialdehyde. L-Glutamate 5-semialdehyde + Orthophosphate + NADP+ <=> L-Glutamyl 5-phosphate + NADPH + H+ (R03313, EC 1.2.1.41). Catalysed by glutamate-5-semialdehyde dehydrogenase: proA (AXW83_14695).
(3) L-Glutamate 5-semialdehyde <=> (S)-1-Pyrroline-5-carboxylate. L-Glutamate 5-semialdehyde <=> (S)-1-Pyrroline-5-carboxylate + H2O (R03314). Non-enzymatic.
(4) (S)-1-Pyrroline-5-carboxylate <=> L-Proline. L-Proline + NADP+ <=> (S)-1-Pyrroline-5-carboxylate + NADPH + H+ (R01251, EC 1.5.1.2). Catalysed by pyrroline-5-carboxylate reductase: AXW83_11555.

Propanoyl-CoA metabolism, propanoyl-CoA => succinyl-CoA (module M00741, complete in this genome):
(1) Propanoyl-CoA <=> (S)-Methylmalonyl-CoA. ATP + Propanoyl-CoA + HCO3- <=> ADP + Orthophosphate + (S)-Methylmalonyl-CoA (R01859, EC 6.4.1.3). Catalysed by propionyl-CoA carboxylase alpha subunit: AXW83_24840; propionyl-CoA carboxylase beta subunit: AXW83_09575.
(2) (S)-Methylmalonyl-CoA <=> (R)-Methylmalonyl-CoA. (R)-Methylmalonyl-CoA <=> (S)-Methylmalonyl-CoA (R02765, EC 5.1.99.1). Catalysed by methylmalonyl-CoA/ethylmalonyl-CoA epimerase: AXW83_06840.
(3) (R)-Methylmalonyl-CoA <=> Succinyl-CoA (R00833, EC 5.4.99.2). Catalysed by methylmalonyl-CoA mutase: AXW83_01875, AXW83_01900.

UDP-Glc biosynthesis, Glc => UDP-Glc (module M00549, complete in this genome):
(1) alpha-D-Glucose <=> alpha-D-Glucose 6-phosphate. ATP + alpha-D-Glucose <=> ADP + alpha-D-Glucose 6-phosphate (R01786, EC 2.7.1.2). Catalysed by glucokinase: AXW83_11770.
(2) alpha-D-Glucose 6-phosphate <=> D-Glucose 1-phosphate. D-Glucose 1-phosphate <=> alpha-D-Glucose 6-phosphate (R00959, EC 5.4.2.2). Catalysed by phosphoglucomutase: AXW83_20905; phosphomannomutase / phosphoglucomutase: AXW83_20310.
(3) D-Glucose 1-phosphate <=> UDP-glucose. UTP + D-Glucose 1-phosphate <=> Diphosphate + UDP-glucose (R00289, EC 2.7.7.9). Catalysed by UTP--glucose-1-phosphate uridylyltransferase: AXW83_16475.

Phosphatidylcholine (PC) biosynthesis, PE => PC (module M00091, complete in this genome):
(1) Phosphatidylethanolamine <=> Phosphatidyl-N-methylethanolamine. S-Adenosyl-L-methionine + Phosphatidylethanolamine <=> S-Adenosyl-L-homocysteine + Phosphatidyl-N-methylethanolamine (R02056, EC 2.1.1.17). Catalysed by phosphatidylethanolamine/phosphatidyl-N-methylethanolamine N-methyltransferase: AXW83_12030, AXW83_20565.
(2) Phosphatidyl-N-methylethanolamine <=> Phosphatidyl-N-dimethylethanolamine. S-Adenosyl-L-methionine + Phosphatidyl-N-methylethanolamine <=> S-Adenosyl-L-homocysteine + Phosphatidyl-N-dimethylethanolamine (R03424, EC 2.1.1.71). Catalysed by phosphatidylethanolamine/phosphatidyl-N-methylethanolamine N-methyltransferase: AXW83_12030, AXW83_20565.
(3) Phosphatidyl-N-dimethylethanolamine <=> Phosphatidylcholine. S-Adenosyl-L-methionine + Phosphatidyl-N-dimethylethanolamine <=> S-Adenosyl-L-homocysteine + Phosphatidylcholine (R01320, EC 2.1.1.71). Catalysed by phosphatidylethanolamine/phosphatidyl-N-methylethanolamine N-methyltransferase: AXW83_12030, AXW83_20565.

Phosphatidylethanolamine (PE) biosynthesis, PA => PS => PE (module M00093, complete in this genome):
(1) Phosphatidate <=> CDP-diacylglycerol. CTP + Phosphatidate <=> Diphosphate + CDP-diacylglycerol (R01799, EC 2.7.7.41). Catalysed by phosphatidate cytidylyltransferase: AXW83_07095, AXW83_16955.
(2) CDP-diacylglycerol <=> Phosphatidylserine. CDP-diacylglycerol + L-Serine <=> CMP + Phosphatidylserine (R01800, EC 2.7.8.8). Catalysed by CDP-diacylglycerol---serine O-phosphatidyltransferase: AXW83_02645.
(3) Phosphatidylserine <=> Phosphatidylethanolamine. Phosphatidylserine <=> Phosphatidylethanolamine + CO2 (R02055, EC 4.1.1.65). Catalysed by phosphatidylserine decarboxylase: AXW83_02640.

Arginine biosynthesis, ornithine => arginine (module M00844, complete in this genome):
(1) Carbamoyl phosphate + L-Ornithine <=> L-Citrulline. Carbamoyl phosphate + L-Ornithine <=> Orthophosphate + L-Citrulline (R01398, EC 2.1.3.3). Catalysed by ornithine carbamoyltransferase: AXW83_20595.
(2) L-Citrulline + L-Aspartate <=> N-(L-Arginino)succinate. ATP + L-Citrulline + L-Aspartate <=> AMP + Diphosphate + N-(L-Arginino)succinate (R01954, EC 6.3.4.5). Catalysed by argininosuccinate synthase: AXW83_24715.
(3) N-(L-Arginino)succinate <=> L-Arginine + Fumarate. N-(L-Arginino)succinate <=> Fumarate + L-Arginine (R01086, EC 4.3.2.1). Catalysed by argininosuccinate lyase: AXW83_04925, AXW83_16375.

GDP-Man biosynthesis, Fru-6P => GDP-Man (module M01000, complete in this genome):
(1) D-Fructose 6-phosphate <=> D-Mannose 6-phosphate. D-Mannose 6-phosphate <=> D-Fructose 6-phosphate (R00772, EC 5.3.1.8). Catalysed by mannose-1-phosphate guanylyltransferase / mannose-6-phosphate isomerase: cpsB (AXW83_22405).
(2) D-Mannose 6-phosphate <=> D-Mannose 1-phosphate (R01818, EC 5.4.2.8). Catalysed by phosphomannomutase / phosphoglucomutase: AXW83_20310.
(3) D-Mannose 1-phosphate <=> GDP-mannose. GTP + D-Mannose 1-phosphate <=> Diphosphate + GDP-mannose (R00885, EC 2.7.7.13). Catalysed by mannose-1-phosphate guanylyltransferase / mannose-6-phosphate isomerase: cpsB.

Cysteine biosynthesis, serine => cysteine (module M00021, complete in this genome):
(1) L-Serine <=> O-Acetyl-L-serine. L-Serine + Acetyl-CoA <=> O-Acetyl-L-serine + CoA (R00586, EC 2.3.1.30). Catalysed by serine O-acetyltransferase: AXW83_09165.
(2) O-Acetyl-L-serine + Hydrogen sulfide <=> L-Cysteine. O-Acetyl-L-serine + Hydrogen sulfide <=> L-Cysteine + Acetate (R00897, EC 2.5.1.47). Catalysed by cysteine synthase: AXW83_01160, AXW83_20195.

Polyamine biosynthesis, arginine => ornithine => putrescine (module M00134, complete in this genome):
(1) L-Arginine <=> L-Ornithine. L-Arginine + H2O <=> L-Ornithine + Urea (R00551, EC 3.5.3.1). Catalysed by arginase: AXW83_18095.
(2) L-Ornithine <=> Putrescine. L-Ornithine <=> Putrescine + CO2 (R00670, EC 4.1.1.17). Catalysed by ornithine decarboxylase: AXW83_05190, AXW83_18745.

Glutathione biosynthesis, glutamate => glutathione (module M00118, complete in this genome):
(1) L-Glutamate <=> gamma-L-Glutamyl-L-cysteine. ATP + L-Glutamate + L-Cysteine <=> ADP + Orthophosphate + gamma-L-Glutamyl-L-cysteine (R00894, EC 6.3.2.2). Catalysed by glutamate---cysteine ligase: AXW83_00280; glutamate---cysteine ligase / carboxylate-amine ligase: AXW83_00275.
(2) gamma-L-Glutamyl-L-cysteine <=> Glutathione. ATP + gamma-L-Glutamyl-L-cysteine + Glycine <=> ADP + Orthophosphate + Glutathione (R00497, EC 6.3.2.3). Catalysed by glutathione synthase: AXW83_01505.

Phosphate acetyltransferase-acetate kinase pathway, acetyl-CoA => acetate (module M00579, complete in this genome):
(1) Acetyl-CoA <=> Acetyl phosphate. Acetyl-CoA + Orthophosphate <=> CoA + Acetyl phosphate (R00230, EC 2.3.1.8). Catalysed by phosphate acetyltransferase: AXW83_04680, AXW83_21195.
(2) Acetyl phosphate <=> Acetate. ATP + Acetate <=> ADP + Acetyl phosphate (R00315, EC 2.7.2.1). Catalysed by acetate kinase: AXW83_04675, AXW83_21190.

CAM (Crassulacean acid metabolism), light (module M00169, complete in this genome):
(1) (S)-Malate <=> Pyruvate + CO2. (S)-Malate + NADP+ <=> Pyruvate + CO2 + NADPH + H+ (R00216, EC 1.1.1.40). Catalysed by malate dehydrogenase (oxaloacetate-decarboxylating)(NADP+): AXW83_01785, AXW83_20895.
(2) Pyruvate <=> Phosphoenolpyruvate. ATP + Pyruvate + Orthophosphate <=> AMP + Phosphoenolpyruvate + Diphosphate (R00206, EC 2.7.9.1). Catalysed by pyruvate, orthophosphate dikinase: AXW83_01005, AXW83_04645.

Glycogen degradation, glycogen => glucose-6P (module M00855, complete in this genome):
(1) Starch <=> D-Glucose 1-phosphate. Starch + Orthophosphate <=> Amylose + D-Glucose 1-phosphate (R02111, EC 2.4.1.1). Catalysed by glycogen phosphorylase: AXW83_09935; 4-alpha-glucanotransferase: AXW83_09965; glycogen debranching enzyme: AXW83_09940.
(2) D-Glucose 1-phosphate <=> D-Glucose 6-phosphate (R08639, EC 5.4.2.2). Catalysed by phosphoglucomutase: AXW83_20905; phosphomannomutase / phosphoglucomutase: AXW83_20310.

Proline degradation, proline => glutamate (module M00970, complete in this genome):
(1) L-Proline <=> (S)-1-Pyrroline-5-carboxylate. L-Proline + Quinone <=> (S)-1-Pyrroline-5-carboxylate + Hydroquinone (R01253, EC 1.5.5.2). Catalysed by RHH-type transcriptional regulator, proline utilization regulon repressor / proline dehydrogenase / delta 1-pyrroline-5-carboxylate dehydrogenase: AXW83_14225.
(2) (S)-1-Pyrroline-5-carboxylate <=> L-Glutamate 5-semialdehyde. L-Glutamate 5-semialdehyde <=> (S)-1-Pyrroline-5-carboxylate + H2O (R03314). Non-enzymatic.
(3) L-Glutamate 5-semialdehyde <=> L-Glutamate. L-Glutamate 5-semialdehyde + NADP+ + H2O <=> L-Glutamate + NADPH + H+ (R13148, EC 1.2.1.88). Catalysed by RHH-type transcriptional regulator, proline utilization regulon repressor / proline dehydrogenase / delta 1-pyrroline-5-carboxylate dehydrogenase: AXW83_14225.

UDP-GlcA/GalA biosynthesis, UDP-Glc => UDP-GlcA => UDP-GalA (module M00999, complete in this genome):
(1) UDP-glucose <=> UDP-glucuronate. UDP-glucose + H2O + 2 NAD+ <=> UDP-glucuronate + 2 NADH + 2 H+ (R00286, EC 1.1.1.22). Catalysed by UDPglucose 6-dehydrogenase: AXW83_01345.
(2) UDP-glucuronate <=> UDP-D-galacturonate (R01385, EC 5.1.3.6). Catalysed by UDP-glucuronate 4-epimerase: AXW83_12565.

Ethylmalonyl pathway (module M00373, partly present):
(1) Acetyl-CoA <=> Acetoacetyl-CoA. Reaction R00238 (AXW83_00055, AXW83_14175, AXW83_14360, AXW83_15345, AXW83_16315), as in step 28 of module M00087.
(2) Acetoacetyl-CoA <=> (R)-3-Hydroxybutanoyl-CoA. (R)-3-Hydroxybutanoyl-CoA + NADP+ <=> Acetoacetyl-CoA + NADPH + H+ (R01977, EC 1.1.1.36). Catalysed by acetoacetyl-CoA reductase: AXW83_16325.
(3) (R)-3-Hydroxybutanoyl-CoA <=> Crotonoyl-CoA. (R)-3-Hydroxybutanoyl-CoA <=> Crotonoyl-CoA + H2O (R03027, EC 4.2.1.55). Catalysed by 3-hydroxybutyryl-CoA dehydratase: AXW83_00110.
(4) Crotonoyl-CoA <=> (2S)-Ethylmalonyl-CoA. (2S)-Ethylmalonyl-CoA + NADP+ <=> Crotonoyl-CoA + CO2 + NADPH + H+ (R09291, EC 1.3.1.85). Catalysed by crotonyl-CoA carboxylase/reductase: AXW83_03430.
(5) (2S)-Ethylmalonyl-CoA <=> (2R)-Ethylmalonyl-CoA (R09979, EC 5.1.99.1). Catalysed by methylmalonyl-CoA/ethylmalonyl-CoA epimerase: AXW83_06840.
(6) (2R)-Ethylmalonyl-CoA <=> (2S)-Methylsuccinyl-CoA (R09292, EC 5.4.99.63). Catalysed by ethylmalonyl-CoA mutase: AXW83_14150.
(7) (2S)-Methylsuccinyl-CoA <=> 2-Methylfumaryl-CoA. (2S)-Methylsuccinyl-CoA + Electron-transferring flavoprotein <=> 2-Methylfumaryl-CoA + Reduced electron-transferring flavoprotein (R09293, EC 1.3.8.12). Catalysed by (2S)-methylsuccinyl-CoA dehydrogenase: AXW83_03455.
(8) 2-Methylfumaryl-CoA <=> L-erythro-3-Methylmalyl-CoA. L-erythro-3-Methylmalyl-CoA <=> 2-Methylfumaryl-CoA + H2O (R05076, EC 4.2.1.148). Catalysed by 2-methylfumaryl-CoA hydratase: AXW83_18685.
(9) L-erythro-3-Methylmalyl-CoA <=> Propanoyl-CoA + Glyoxylate. Propanoyl-CoA + Glyoxylate <=> L-erythro-3-Methylmalyl-CoA (R00934, EC 4.1.3.24). Catalysed by malyl-CoA/(S)-citramalyl-CoA lyase: AXW83_07320.
(10) Glyoxylate <=> L-Malyl-CoA. L-Malyl-CoA <=> Acetyl-CoA + Glyoxylate (R00473, EC 4.1.3.24). Catalysed by malyl-CoA/(S)-citramalyl-CoA lyase: AXW83_07320.
(11) L-Malyl-CoA <=> (S)-Malate. Reaction R10612. No gene is listed for this step.
(12) From the product of step 9: Propanoyl-CoA <=> (S)-Methylmalonyl-CoA. Reaction R01859 (AXW83_24840, AXW83_09575), as in step 1 of module M00741.
(13) (S)-Methylmalonyl-CoA <=> (R)-Methylmalonyl-CoA. Reaction R02765 (AXW83_06840), as in step 2 of module M00741.
(14) (R)-Methylmalonyl-CoA <=> Succinyl-CoA. Reaction R00833 (AXW83_01875, AXW83_01900), as in step 3 of module M00741.

3-Hydroxypropionate bi-cycle (module M00376, partly present):
(1) Acetyl-CoA <=> Malonyl-CoA. Reaction R00742 (AXW83_08115, AXW83_14590, AXW83_20430, AXW83_08110), as in step 1 of module M00082.
(2) Malonyl-CoA <=> 3-Oxopropanoate. Reaction R00740. No gene is listed for this step.
(3) 3-Oxopropanoate <=> 3-Hydroxypropanoate. Reaction R09289. No gene is listed for this step.
(4) 3-Hydroxypropanoate <=> 3-Hydroxypropionyl-CoA. Reaction R09286. No gene is listed for this step.
(5) 3-Hydroxypropionyl-CoA <=> Propenoyl-CoA. 3-Hydroxypropionyl-CoA <=> Propenoyl-CoA + H2O (R03045, EC 4.2.1.17). Catalysed by enoyl-CoA hydratase: AXW83_20510; 3-hydroxyacyl-CoA dehydrogenase / enoyl-CoA hydratase / 3-hydroxybutyryl-CoA epimerase: AXW83_00060.
(6) Propenoyl-CoA <=> Propanoyl-CoA. Propanoyl-CoA + NADP+ <=> Propenoyl-CoA + NADPH + H+ (R00919, EC 1.3.1.-). Catalysed by acrylyl-CoA reductase (NADPH): AXW83_01075.
(7) Propanoyl-CoA <=> (S)-Methylmalonyl-CoA. Reaction R01859 (AXW83_24840, AXW83_09575), as in step 1 of module M00741.
(8) (S)-Methylmalonyl-CoA <=> (R)-Methylmalonyl-CoA. Reaction R02765 (AXW83_06840), as in step 2 of module M00741.
(9) (R)-Methylmalonyl-CoA <=> Succinyl-CoA. Reaction R00833 (AXW83_01875, AXW83_01900), as in step 3 of module M00741.
(10) Succinyl-CoA <=> Succinate. Reaction R00406. No gene is listed for this step.
(11) Succinate <=> Fumarate. Reaction R02164 (AXW83_18700, AXW83_18710, AXW83_18690, AXW83_18695), as in step 8 of module M00009.
(12) Fumarate <=> (S)-Malate. Reaction R01082 (AXW83_25005, AXW83_10180), as in step 9 of module M00009.
(13) (S)-Malate <=> L-Malyl-CoA. Reaction R00406. No gene is listed for this step.
(14) L-Malyl-CoA <=> Acetyl-CoA + Glyoxylate. Reaction R00473 (AXW83_07320), as in step 10 of module M00373.
(15) From the product of step 6: Propanoyl-CoA <=> L-erythro-3-Methylmalyl-CoA. Reaction R00934 (AXW83_07320), as in step 9 of module M00373.
(16) L-erythro-3-Methylmalyl-CoA <=> 2-Methylfumaryl-CoA. Reaction R05076 (AXW83_18685), as in step 8 of module M00373.
(17) 2-Methylfumaryl-CoA <=> 3-Methylfumaryl-CoA. Reaction R09283. No gene is listed for this step.
(18) 3-Methylfumaryl-CoA <=> (3S)-Citramalyl-CoA. Reaction R09282. No gene is listed for this step.
(19) (3S)-Citramalyl-CoA <=> Acetyl-CoA + Pyruvate (R00237, EC 4.1.3.25). Catalysed by malyl-CoA/(S)-citramalyl-CoA lyase: AXW83_07320.

Reductive pentose phosphate cycle (Calvin cycle) (module M00165, partly present):
(1) CO2 + D-Ribulose 1,5-bisphosphate <=> 3-Phospho-D-glycerate. Reaction R00024. No gene is listed for this step.
(2) 3-Phospho-D-glycerate <=> 3-Phospho-D-glyceroyl phosphate. Reaction R01512 (pgk), as in step 4 of module M00003.
(3) 3-Phospho-D-glyceroyl phosphate <=> D-Glyceraldehyde 3-phosphate. Reaction R01061 (gapA), as in step 5 of module M00003.
(4) D-Glyceraldehyde 3-phosphate <=> Glycerone phosphate. Reaction R01015 (AXW83_07200), as in step 6 of module M00003.
(5) D-Glyceraldehyde 3-phosphate + Glycerone phosphate <=> D-Fructose 1,6-bisphosphate. Reaction R01068 (AXW83_13905, AXW83_23765), as in step 7 of module M00003.
(6) D-Fructose 1,6-bisphosphate <=> D-Fructose 6-phosphate. Reaction R00762 (glpX), as in step 8 of module M00003.
(7) D-Fructose 6-phosphate + D-Glyceraldehyde 3-phosphate <=> D-Erythrose 4-phosphate + D-Xylulose 5-phosphate. Reaction R01067 (AXW83_13880), as in step 1 of module M00007.
(8) D-Erythrose 4-phosphate + Glycerone phosphate <=> Sedoheptulose 1,7-bisphosphate. Sedoheptulose 1,7-bisphosphate <=> Glycerone phosphate + D-Erythrose 4-phosphate (R01829, EC 4.1.2.13). Catalysed by fructose-bisphosphate aldolase, class II: AXW83_13905, AXW83_23765.
(9) From the product of step 7: D-Erythrose 4-phosphate + D-Fructose 6-phosphate <=> Sedoheptulose 7-phosphate + D-Glyceraldehyde 3-phosphate. Reaction R08575 (AXW83_25140), as in step 2 of module M00007.
(10) From the product of step 8: Sedoheptulose 1,7-bisphosphate <=> Sedoheptulose 7-phosphate. Sedoheptulose 1,7-bisphosphate + H2O <=> Sedoheptulose 7-phosphate + Orthophosphate (R01845, EC 3.1.3.11, 3.1.3.37). Catalysed by fructose-1,6-bisphosphatase II / sedoheptulose-1,7-bisphosphatase: glpX.
(11) Sedoheptulose 7-phosphate + D-Glyceraldehyde 3-phosphate <=> D-Ribose 5-phosphate + D-Xylulose 5-phosphate. Reaction R01641 (AXW83_13880), as in step 3 of module M00007.
(12) D-Ribose 5-phosphate <=> D-Ribulose 5-phosphate. Reaction R01056 (AXW83_02485, AXW83_13055), as in step 5 of module M00007.
(13) From the product of step 11: D-Xylulose 5-phosphate <=> D-Ribulose 5-phosphate. Reaction R01529 (AXW83_09480), as in step 4 of module M00007.
(14) D-Ribulose 5-phosphate <=> D-Ribulose 1,5-bisphosphate. Reaction R01523. No gene is listed for this step.

Cobalamin biosynthesis, anaerobic, uroporphyrinogen III => sirohydrochlorin => cobyrinate a,c-diamide (module M00924, partly present):
(1) Uroporphyrinogen III <=> Precorrin 2. 2 S-Adenosyl-L-methionine + Uroporphyrinogen III <=> 2 S-Adenosyl-L-homocysteine + Precorrin 2 (R03194, EC 2.1.1.107). Catalysed by uroporphyrin-III C-methyltransferase / precorrin-2 dehydrogenase / sirohydrochlorin ferrochelatase: AXW83_07390.
(2) Precorrin 2 <=> Sirohydrochlorin. Precorrin 2 + NAD+ <=> Sirohydrochlorin + NADH + H+ (R03947, EC 1.3.1.76). Catalysed by uroporphyrin-III C-methyltransferase / precorrin-2 dehydrogenase / sirohydrochlorin ferrochelatase: AXW83_07390.
(3) Sirohydrochlorin <=> Cobalt-sirohydrochlorin. Reaction R05807. No gene is listed for this step.
(4) Cobalt-sirohydrochlorin <=> Cobalt-factor III. Cobalt-sirohydrochlorin + S-Adenosyl-L-methionine <=> Cobalt-factor III + S-Adenosyl-L-homocysteine (R05808, EC 2.1.1.151). Catalysed by precorrin-2/cobalt-factor-2 C20-methyltransferase: AXW83_22075.
(5) Cobalt-factor III <=> Cobalt-precorrin 4. S-Adenosyl-L-methionine + Cobalt-factor III + Reduced acceptor <=> S-Adenosyl-L-homocysteine + Cobalt-precorrin 4 + Acceptor (R11580, EC 2.1.1.272). Catalysed by precorrin-3B C17-methyltransferase / cobalt-factor III methyltransferase: AXW83_22070.
(6) Cobalt-precorrin 4 <=> Cobalt-precorrin 5A. Cobalt-precorrin 4 + S-Adenosyl-L-methionine <=> Cobalt-precorrin 5A + S-Adenosyl-L-homocysteine (R05810, EC 2.1.1.271). Catalysed by precorrin-4/cobalt-precorrin-4 C11-methyltransferase: AXW83_22050.
(7) Cobalt-precorrin 5A <=> Cobalt-precorrin 5B. Cobalt-precorrin 5A + H2O <=> Cobalt-precorrin 5B + Acetaldehyde (R07772, EC 3.7.1.12). Catalysed by cobalt-precorrin 5A hydrolase: AXW83_22055.
(8) Cobalt-precorrin 5B <=> Cobalt-precorrin 6. Cobalt-precorrin 5B + S-Adenosyl-L-methionine <=> Cobalt-precorrin 6 + S-Adenosyl-L-homocysteine (R07773, EC 2.1.1.195). Catalysed by cobalt-precorrin-5B (C1)-methyltransferase: AXW83_22045.
(9) Cobalt-precorrin 6 <=> Cobalt-dihydro-precorrin 6. Cobalt-precorrin 6 + NADH + H+ <=> Cobalt-dihydro-precorrin 6 + NAD+ (R05812, EC 1.3.1.106). Catalysed by precorrin-6A/cobalt-precorrin-6A reductase: AXW83_22065.
